Model Exported from COBRA Toolbox (LucianaMartins26/DielModels): Fluorobenzoate degradation
Organism: Arabidopsis thaliana
3 reactions and 3 genes.

1. isoflavone reductase, putative (R08105_c_Day), EC 1.3.1.-
   4-Fluorocyclohexadiene-cis,cis-1,2-diol Day + NAD+ Day => 4-Fluorocatechol Day + H+_c Day + NADH Day  (unknownCompartment3 Day)
   Genes: AT1G75280 or PRR2

2. dienelactone hydrolase family protein (R08120_c_Day), EC 3.1.1.45
   5-Fluoromuconolactone Day + H2O_c Day => 2-Maleylacetate Day + Hydrofluoric acid Day  (unknownCompartment3 Day)
   Genes: AT2G32520

3. dienelactone hydrolase family protein (R08121_c_Day), EC 3.1.1.45
   4-Fluoromuconolactone Day + H2O_c Day => 2-Maleylacetate Day + Hydrofluoric acid Day  (unknownCompartment3 Day)
   Genes: AT2G32520

Genes: AT1G75280, PRR2, AT2G32520